Path2Models BMID000000140556: Fatty acid degradation
Organism: Thermus thermophilus (strain HB27 / ATCC BAA-163 / DSM 7039)
27 reactions and 20 genes.
The model assigns no subsystems; reactions are grouped by the KEGG pathway of their KEGG reaction, so a group may be only a fragment of its pathway. Arrows are two-way because the pipeline did not curate directions.

reaction | equation | compartment | EC | gene rule | PMID
MNXR54960_i: Butanoyl-CoA:oxygen 2-oxidoreductase | H(+) + crotonoyl-CoA(4-) + FADH2 ⇌ H(+) + butanoyl-CoA + FAD | intracellular | 1.3.3.6, 1.3.8.1, 1.3.8.7, 1.3.99.-, 1.3.99.2, 1.3.99.3 | TTC0238 | -
MNXR343_i: butanoyl-CoA:acetyl-CoA C-butanoyltransferase | CoA + 3-oxohexanoyl-CoA ⇌ acetyl-CoA(4-) + butanoyl-CoA | intracellular | 2.3.1.155, 2.3.1.16, 2.3.1.9 | TTC0191 or TTC0330 or TTC0535 or TTC0623 | -
MNXR344_i: Hexanoyl-CoA:acetyl-CoA C-acyltransferase | CoA + 3-oxooctanoyl-CoA ⇌ acetyl-CoA(4-) + hexanoyl-CoA | intracellular | 2.3.1.155, 2.3.1.16, 2.3.1.9 | TTC0535 or TTC0623 | -
MNXR345_i: Octanoyl-CoA:acetyl-CoA C-acyltransferase | CoA + 3-oxodecanoyl-CoA ⇌ acetyl-CoA(4-) + octanoyl-CoA(4-) | intracellular | 2.3.1.155, 2.3.1.16, 2.3.1.9 | TTC0535 or TTC0623 | -
MNXR346_i: Decanoyl-CoA:acetyl-CoA C-acyltransferase | CoA + 3-oxolauroyl-CoA ⇌ acetyl-CoA(4-) + decanoyl-CoA | intracellular | 2.3.1.155, 2.3.1.16, 2.3.1.9 | TTC0535 or TTC0623 | -
MNXR347_i: Lauroyl-CoA:acetyl-CoA C-acyltransferase | CoA + 3-oxotetradecanoyl-CoA ⇌ acetyl-CoA(4-) + lauroyl-CoA(4-) | intracellular | 2.3.1.155, 2.3.1.16, 2.3.1.9 | TTC0535 or TTC0623 | -
MNXR348_i: myristoyl-CoA:acetylCoA C-myristoyltransferase | CoA + 3-oxopalmitoyl-CoA(4-) ⇌ acetyl-CoA(4-) + myristoyl-CoA(4-) | intracellular | 2.3.1.155, 2.3.1.16, 2.3.1.9 | TTC0535 or TTC0623 | -
MNXR341_i: Acetyl-CoA:acetyl-CoA C-acetyltransferase | CoA + acetoacetyl-CoA(4-) ⇌ 2 acetyl-CoA(4-) | intracellular | 2.3.1.16, 2.3.1.9 | TTC0191 or TTC0330 | -
MNXR54961_i: Hexanoyl-CoA:(acceptor) 2,3-oxidoreductase | H(+) + FADH2 + trans-hex-2-enoyl-CoA ⇌ H(+) + hexanoyl-CoA + FAD | intracellular | 1.3.3.6, 1.3.8.1, 1.3.8.7, 1.3.8.8, 1.3.99.-, 1.3.99.13, 1.3.99.2, 1.3.99.3 | TTC0238 | -
MNXR1863_i: (S)-3-Hydroxybutanoyl-CoA hydro-lyase | H2O + crotonoyl-CoA(4-) ⇌ (S)-3-hydroxybutanoyl-CoA(4-) | intracellular | 4.2.1.-, 4.2.1.116, 4.2.1.17, 4.2.1.55 | TTC1768 or MetaCyc_GCAT_617_MONOMER | -
MNXR2899_i: (S)-3-Hydroxybutanoyl-CoA:NAD+ oxidoreductase | H(+) + NADH(2-) + acetoacetyl-CoA(4-) ⇌ (S)-3-hydroxybutanoyl-CoA(4-) + NAD(+) | intracellular | 1.1.1.157, 1.1.1.211, 1.1.1.35 | TTC0534 or TTC0898 | -
MNXR2901_i: (S)-hydroxyhexanoyl-CoA:NAD+ oxidoreductase | H(+) + NADH(2-) + 3-oxohexanoyl-CoA ⇌ (S)-3-hydroxyhexanoyl-CoA + NAD(+) | intracellular | 1.1.1.211, 1.1.1.35 | TTC0534 | -
MNXR1866_i: (S)-Hydroxyhexanoyl-CoA hydro-lyase | H2O + trans-hex-2-enoyl-CoA ⇌ (S)-3-hydroxyhexanoyl-CoA | intracellular | 4.2.1.-, 4.2.1.17, 4.2.1.74 | TTC1768 | -
MNXR2902_i: (S)-hydroxyoctanoyl-CoA:NAD+ oxidoreductase | H(+) + NADH(2-) + 3-oxooctanoyl-CoA ⇌ (S)-3-hydroxyoctanoyl-CoA + NAD(+) | intracellular | 1.1.1.211, 1.1.1.35 | TTC0534 | -
MNXR1867_i: (S)-Hydroxyoctanoyl-CoA hydro-lyase | H2O + trans-oct-2-enoyl-CoA ⇌ (S)-3-hydroxyoctanoyl-CoA | intracellular | 4.2.1.17, 4.2.1.74 | TTC1768 | -
MNXR2903_i: (S)-hydroxydecanoyl-CoA:NAD+ oxidoreductase | H(+) + NADH(2-) + 3-oxodecanoyl-CoA ⇌ (S)-3-hydroxydecanoyl-CoA + NAD(+) | intracellular | 1.1.1.211, 1.1.1.35 | TTC0534 | -
MNXR1868_i: (S)-Hydroxydecanoyl-CoA hydro-lyase | H2O + trans-dec-2-enoyl-CoA ⇌ (S)-3-hydroxydecanoyl-CoA | intracellular | 4.2.1.17, 4.2.1.74 | TTC1768 or MetaCyc_GCAT_617_MONOMER | -
MNXR2904_i: (S)-3-hydroxydodecanoyl-CoA:NAD+ oxidoreductase | H(+) + NADH(2-) + 3-oxolauroyl-CoA ⇌ (S)-3-hydroxylauroyl-CoA + NAD(+) | intracellular | 1.1.1.211, 1.1.1.35 | TTC0534 | -
MNXR1869_i: (S)-3-Hydroxydodecanoyl-CoA hydro-lyase | H2O + trans-dodec-2-enoyl-CoA(4-) ⇌ (S)-3-hydroxylauroyl-CoA | intracellular | 4.2.1.17, 4.2.1.74 | TTC1768 | -
MNXR5765_i: primary_alcohol:NAD+ oxidoreductase | H(+) + NADH(2-) + aldehyde ⇌ NAD(+) + a primary alcohol | intracellular | 1.1.1.1, 1.1.1.71 | TTC1572 or MetaCyc_GCAT_98_MONOMER or MetaCyc_GCAT_1598_MONOMER | -
MNXR2905_i: (S)-3-Hydroxytetradecanoyl-CoA:NAD+ oxidoreductase | H(+) + NADH(2-) + 3-oxotetradecanoyl-CoA ⇌ (S)-3-hydroxytetradecanoyl-CoA + NAD(+) | intracellular | 1.1.1.211, 1.1.1.35 | TTC0534 | -
MNXR1870_i: (S)-3-Hydroxytetradecanoyl-CoA hydro-lyase | H2O + trans-tetradec-2-enoyl-CoA ⇌ (S)-3-hydroxytetradecanoyl-CoA | intracellular | 4.2.1.17, 4.2.1.74 | TTC1768 | -
MNXR5569_i: Aldehyde:NAD+ oxidoreductase | H2O + aldehyde + NAD(+) ⇌ 2 H(+) + NADH(2-) + fatty acid anion | intracellular | 1.2.1.3, 1.2.1.5 | TTC0513 or MetaCyc_GCAT_617_MONOMER or MetaCyc_GCAT_525_MONOMER | -
MNXR2906_i: (S)-3-Hydroxyhexadecanoyl-CoA:NAD+ oxidoreductase | H(+) + NADH(2-) + 3-oxopalmitoyl-CoA(4-) ⇌ NAD(+) + (S)-3-hydroxypalmitoyl-CoA | intracellular | 1.1.1.211, 1.1.1.35 | TTC0534 | -
MNXR1871_i: (S)-3-Hydroxyhexadecanoyl-CoA hydro-lyase | H2O + (E)-hexadec-2-enoyl-CoA ⇌ (S)-3-hydroxypalmitoyl-CoA | intracellular | 4.2.1.17, 4.2.1.74 | TTC1768 | -
MNXR55598_i: Glutaryl-CoA:(acceptor) 2,3-oxidoreductase (decarboxylating) | H(+) + CO(2) + crotonoyl-CoA(4-) + FADH2 ⇌ 2 H(+) + glutaryl-CoA(5-) + FAD | intracellular | 1.3.8.6, 1.3.99.7 | TTC0435 | -
MNXR2003_i: Palmitate:CoA ligase (AMP-forming) | diphosphate(3-) + AMP + palmitoyl-CoA ⇌ palmitate + CoA + ATP | intracellular | 6.2.1.12, 6.2.1.3 | TTC0079 or TTC0217 or TTC1065 or TTC1099 or MetaCyc_GCAT_351_MONOMER | -

Genes: TTC0238, TTC0534, TTC0898, TTC1768, MetaCyc_GCAT_617_MONOMER, TTC0191, TTC0330, TTC0535, TTC0623, TTC1572, MetaCyc_GCAT_98_MONOMER, MetaCyc_GCAT_1598_MONOMER, TTC0435, TTC0513, MetaCyc_GCAT_525_MONOMER, TTC0079, TTC0217, TTC1065, TTC1099, MetaCyc_GCAT_351_MONOMER